One subsystem of EMBL GEMs Facklamia hominis CCUG 36813, a genome-scale metabolic model of Facklamia hominis CCUG 36813: 56 reactions and 34 genes.
The model file names no subsystems; reactions are grouped by the subsystem or pathway that their identifiers have in BiGG, VMH, KEGG or MetaCyc, so a group may be only a fragment of its pathway.

1. L-aspartate oxidase, EC 1.5.99
   L-Aspartate + Fumarate → H+ + Iminoaspartate + Succinate  (cytosol)

2. Quinolinate synthase, EC 2.5.1.72
   Dihydroxyacetone phosphate + Iminoaspartate → 2 H2O + Phosphate + Quinolinate  (cytosol)

3. Nicotinate-nucleotide diphosphorylase (carboxylating), EC 2.4.2.19
   2 H+ + 5-Phospho-alpha-D-ribose 1-diphosphate + Quinolinate → CO2 + Nicotinate D-ribonucleotide + Diphosphate  (cytosol)
   Genes: WP_006907922.1

4. Biotin synthase, EC 2.8.1.6
   Dethiobiotin + 2 Sulfur ⇌ Biotin + Hydrogen sulfide  (cytosol)

5. Fe(III) reduction
   FADH2 + 2 Fe3+ → FAD + 2 Fe2+ + 2 H+  (cytosol)

6. ISC [2Fe-2S] Synthesis II
   FADH2 + 2 Fe2+ + 2 IscS with bound sulfur + IscU with bound [2Fe-2S] cluster → FAD + 6 H+ + 2 IscS sulfur acceptor protein + IscU with two bound [2Fe-2S] clusters  (cytosol)

7. ISC Cysteine desulfuration
   L-Cysteine + IscS sulfur acceptor protein → L-Alanine + IscS with bound sulfur  (cytosol)
   Genes: HMPREF9706_RS00660 or HMPREF9706_RS02120

8. Alanine transaminase
   L-Alanine + Pyridoxal 5'-phosphate → Pyridoxamine 5'-phosphate + Pyruvate  (cytosol)
   Genes: glyA

9. Hypothetical enyme, EC 3.1.3.74
   H2O + Pyridoxamine 5'-phosphate → Phosphate + Pyridoxamine  (cytosol)
   Genes: HMPREF9706_RS08765

10. Pyridoxamine 5'-phosphate oxidase, EC 1.4.3.5
   H2O + O2 + Pyridoxamine 5'-phosphate → Hydrogen peroxide + Ammonium + Pyridoxal 5'-phosphate  (cytosol)

11. D-alanine transaminase
   D-Alanine + Pyridoxal 5'-phosphate → Pyridoxamine 5'-phosphate + Pyruvate  (cytosol)
   Genes: glyA

12. ISC [2Fe-2S] regeneration
   [2Fe-1S] desulfurated iron-sulfur cluster + IscS with bound sulfur + IscU scaffold protein → 4 H+ + IscS sulfur acceptor protein + IscU with bound [2Fe-2S] cluster  (cytosol)
   Genes: HMPREF9706_RS00660 and sufU

13. ISC [2Fe-2S] Transfer
   4 H+ + IscU with bound [2Fe-2S] cluster → [2Fe-2S] iron-sulfur cluster + IscU scaffold protein  (cytosol)

14. Biotin synthase
   [2Fe-2S] iron-sulfur cluster + S-Adenosyl-L-methionine + Dethiobiotin → [2Fe-1S] desulfurated iron-sulfur cluster + Biotin + 5'-Deoxyadenosine + H+ + L-Methionine  (cytosol)

15. 5'-deoxyadenosine nuclosidase
   5'-Deoxyadenosine + H2O → 5'-deoxyribose + Adenine  (cytosol)
   Genes: HMPREF9706_RS00565

16. ISC [4Fe-4S] Reduction
   FADH2 + 2 H+ + IscU with two bound [2Fe-2S] clusters → FAD + IscU with bound [4Fe-4S] cluster  (cytosol)
   Genes: sufU

17. ISC [4Fe-4S] Transfer
   4 H+ + IscU with bound [4Fe-4S] cluster → [4Fe-4S] iron-sulfur cluster + IscU scaffold protein  (cytosol)

18. Lipoate synthase
   [4Fe-4S] iron-sulfur cluster + 2 S-Adenosyl-L-methionine + H+ + NAD+ + Octanoate (protein bound) → [2Fe-2S] iron-sulfur cluster + 2 5'-Deoxyadenosine + 2 Fe2+ + Lipoate (protein bound) + 2 L-Methionine + NADH  (cytosol)

19. Glutathione oxidoreductase, EC 1.8.1.7
   Oxidized glutathione + H+ + NADPH ⇌ 2 Reduced glutathione + NADP+  (cytosol)

20. GTP cyclohydrolase I, EC 3.5.4.16
   GTP + H2O → 2-Amino-4-hydroxy-6-(erythro-1,2,3-trihydroxypropyl)dihydropteridine triphosphate + Formate + H+  (cytosol)
   Genes: folE

21. Dihydroneopterin triphosphate pyrophosphatase, EC 3.6.1.67
   2-Amino-4-hydroxy-6-(erythro-1,2,3-trihydroxypropyl)dihydropteridine triphosphate + H2O → Dihydroneopterin monophosphate + H+ + Diphosphate  (cytosol)
   Genes: recQ or HMPREF9706_RS05755

22. Dihydroneopterin monophosphate dephosphorylase, EC 3.6.1.-
   Dihydroneopterin monophosphate + H2O → Dihydroneopterin + Phosphate  (cytosol)
   Genes: recQ or arsA

23. Dihydroneopterin aldolase reversible, EC 4.1.2.25
   Dihydroneopterin ⇌ 6-hydroxymethyl dihydropterin + Glycolaldehyde  (cytosol)

24. 6-hydroxymethyl-dihydropterin pyrophosphokinase, EC 2.7.6.3
   6-hydroxymethyl dihydropterin + ATP → 6-hydroxymethyl-dihydropterin pyrophosphate + AMP + H+  (cytosol)
   Genes: folK

25. Dihydropteroate synthase, EC 2.5.1.15
   4-Aminobenzoate + 6-hydroxymethyl-dihydropterin pyrophosphate → Dihydropteroate + Diphosphate  (cytosol)
   Genes: folP

26. Dihydrofolate synthase, EC 6.3.2.17
   ATP + Dihydropteroate + L-Glutamate → ADP + 7,8-Dihydrofolate + H+ + Phosphate  (cytosol)
   Genes: folP or HMPREF9706_RS02095

27. Dihydrofolate reductase, EC 1.5.1.3
   7,8-Dihydrofolate + H+ + NADPH ⇌ NADP+ + 5,6,7,8-Tetrahydrofolate  (cytosol)
   Genes: HMPREF9706_RS01835

28. GTP diphosphokinase, EC 2.7.6.5
   ATP + GTP → AMP + Guanosine 3'-diphosphate 5'-triphosphate + H+  (cytosol)
   Genes: HMPREF9706_RS02520 or HMPREF9706_RS04025

29. Guanosine 3'-diphosphate 5'-triphosphate 3'-diphosphatase, EC 3.1.7.2
   Guanosine 3'-diphosphate 5'-triphosphate + H2O → GTP + Diphosphate  (cytosol)

30. Isopentenyl-diphosphate D-isomerase, EC 5.3.3.2
   Isopentenyl diphosphate ⇌ Dimethylallyl diphosphate  (cytosol)
   Genes: fni

31. Dimethylallyltranstransferase, EC 2.5.1.1
   Dimethylallyl diphosphate + Isopentenyl diphosphate → Geranyl diphosphate + Diphosphate  (cytosol)
   Genes: HMPREF9706_RS08615

32. Geranyltranstransferase, EC 2.5.1.10
   Geranyl diphosphate + Isopentenyl diphosphate → Farnesyl diphosphate + Diphosphate  (cytosol)
   Genes: HMPREF9706_RS08615

33. Octaprenyl pyrophosphate synthase, EC 2.5.1.90
   Farnesyl diphosphate + 5 Isopentenyl diphosphate → All-trans-Octaprenyl diphosphate + 5 Diphosphate  (cytosol)

34. 1,4-dihydroxy-2-naphthoate octaprenyltransferase
   1,4-Dihydroxy-2-naphthoate + All-trans-Octaprenyl diphosphate → 2-Demethylmenaquinone 8 + CO2 + H+ + Diphosphate  (cytosol)

35. S-adenosylmethione:2-demethylmenaquinone methyltransferase
   2-Demethylmenaquinone 8 + S-Adenosyl-L-methionine → S-Adenosyl-L-homocysteine + H+ + Menaquinone 8  (cytosol)
   Genes: HMPREF9706_RS07670

36. Undecaprenyl diphosphate synthase, EC 2.5.1, 2.5.1.31, 2.5.1.
   Farnesyl diphosphate + 8 Isopentenyl diphosphate → 8 Diphosphate + Undecaprenyl diphosphate  (cytosol)
   Genes: HMPREF9706_RS01965

37. NAD diphosphatase, EC 3.6.1.9
   H2O + NAD+ → AMP + 2 H+ + NMN  (cytosol)
   Genes: ligA

38. Nicotinamide-nucleotide adenylyltransferase, EC 2.7.7.18
   ATP + H+ + NMN → NAD+ + Diphosphate  (cytosol)
   Genes: HMPREF9706_RS03950

39. NAD kinase, EC 2.7.1.23
   ATP + NAD+ → ADP + H+ + NADP+  (cytosol)
   Genes: HMPREF9706_RS04020

40. NADP phosphatase, EC 3.1.3.-
   H2O + NADP+ → NAD+ + Phosphate  (cytosol)

41. NAD synthase (nh3), EC 6.3.1.5
   ATP + Deamino-NAD+ + Ammonium → AMP + H+ + NAD+ + Diphosphate  (cytosol)
   Genes: nadE

42. Naphthoate synthase, EC 4.1.3.36
   O-Succinylbenzoyl-CoA → CoA + 1,4-Dihydroxy-2-naphthoate  (cytosol)

43. Octanoate non-lipoylated apo domain ligase
   ATP + H+ + Octanoate (n-C8:0) → AMP + Octanoate (protein bound) + Diphosphate  (cytosol)
   Genes: HMPREF9706_RS05510

44. Pantothenate kinase, EC 2.7.1.33
   ATP + (R)-Pantothenate → D-4'-Phosphopantothenate + ADP + H+  (cytosol)
   Genes: WP_006908579.1

45. Phosphopantothenoylcysteine decarboxylase, EC 4.1.1.36
   N-((R)-4-Phosphopantothenoyl)-L-cysteine + H+ → CO2 + Pantetheine 4'-phosphate  (cytosol)
   Genes: coaBC

46. Pantetheine-phosphate adenylyltransferase, EC 2.7.7.3
   ATP + H+ + Pantetheine 4'-phosphate → Dephospho-CoA + Diphosphate  (cytosol)
   Genes: coaD

47. Dephospho-CoA kinase, EC 2.7.1.24
   ATP + Dephospho-CoA → ADP + CoA + H+  (cytosol)
   Genes: WP_006908123.1

48. Pyridoxal kinase, EC 2.7.1.35
   ATP + Pyridoxal → ADP + H+ + Pyridoxal 5'-phosphate  (cytosol)

49. Riboflavin kinase, EC 2.7.1.26
   ATP + Riboflavin → ADP + FMN + H+  (cytosol)
   Genes: ribF

50. FMN adenylyltransferase, EC 2.7.7.2
   ATP + FMN + H+ → FAD + Diphosphate  (cytosol)
   Genes: ribF

51. Thiamine kinase, EC 2.7.1.89
   ATP + Thiamin → ADP + H+ + Thiamin monophosphate  (cytosol)

52. Thiamine-phosphate kinase, EC 2.7.4.16
   ATP + Thiamin monophosphate → ADP + Thiamine diphosphate  (cytosol)
   Genes: thiI

53. 2-Methyl-4-amino-5-hydroxymethylpyrimidine diphosphatase
   2-Methyl-4-amino-5-hydroxymethylpyrimidine diphosphate + H2O → 4-Amino-2-methyl-5-phosphomethylpyrimidine + H+ + Phosphate  (cytosol)

54. Phosphomethylpyrimidine kinase, EC 2.7.4.7
   4-Amino-2-methyl-5-phosphomethylpyrimidine + ATP → 2-Methyl-4-amino-5-hydroxymethylpyrimidine diphosphate + ADP  (cytosol)
   Genes: HMPREF9706_RS08645

55. Pyridoxine 5-phosphate phosphatase, EC 3.1.3.74
   H2O + Pyridoxine 5'-phosphate → Phosphate + Pyridoxine  (cytosol)
   Genes: HMPREF9706_RS01035 or HMPREF9706_RS08765

56. Pyridoxine kinase, EC 2.7.1.35
   ATP + Pyridoxine → ADP + H+ + Pyridoxine 5'-phosphate  (cytosol)

Subsystem: Cofactor and Prosthetic Group Biosynthesis